Degradation of aromatic compounds - Halomonas profundus
KEGG pathway hpro01220
Organism: Halomonas profundus (Prokaryotes > Bacteria > other Gammaproteobacteria > Halomonas)
Derived from the reference map by orthology, which does not show that the pathway is active here.
Class: Pathway map

Microorganisms are known to be capable of degrading diverse chemical substances including man-made chemicals in the environment that are mostly aromatic compounds. This diagram illustrates combination patterns of reaction modules for biodegradation of aromatic compounds, consisting of three main types of ring dihydroxylation modules, followed by meta- or ortho-cleavage modules, together with an optional preprocessing module for converting methyl group to carboxyl group on the aromatic ring.

## Benzoate degradation, benzoate => catechol / methylbenzoate => methylcatechol (module M00551, complete in this genome)
(1) Benzoate => (1R,6S)-1,6-Dihydroxycyclohexa-2,4-diene-1-carboxylate. Benzoate + NADH + H+ + Oxygen <=> (1R,6S)-1,6-Dihydroxycyclohexa-2,4-diene-1-carboxylate + NAD+ (R05621, EC 1.14.12.10). Catalysed by benzoate/toluate 1,2-dioxygenase subunit alpha: LMS44_22945; benzoate/toluate 1,2-dioxygenase subunit beta: benB (LMS44_22940); benzoate/toluate 1,2-dioxygenase reductase component: LMS44_22935.
(2) (1R,6S)-1,6-Dihydroxycyclohexa-2,4-diene-1-carboxylate => Catechol. (1R,6S)-1,6-Dihydroxycyclohexa-2,4-diene-1-carboxylate + NAD+ <=> Catechol + NADH + CO2 + H+ (R00813, EC 1.3.1.25). Catalysed by dihydroxycyclohexadiene carboxylate dehydrogenase: LMS44_22930.
(3) New starting compound: Toluate => cis-1,2-Dihydroxy-4-methylcyclohexa-3,5-diene-1-carboxylate. Toluate + Oxygen + NADH + H+ <=> cis-1,2-Dihydroxy-4-methylcyclohexa-3,5-diene-1-carboxylate + NAD+ (R05290, EC 1.14.12.-). Catalysed by benzoate/toluate 1,2-dioxygenase subunit alpha: LMS44_22945; benzoate/toluate 1,2-dioxygenase subunit beta: benB; benzoate/toluate 1,2-dioxygenase reductase component: LMS44_22935.
(4) cis-1,2-Dihydroxy-4-methylcyclohexa-3,5-diene-1-carboxylate => 4-Methylcatechol. cis-1,2-Dihydroxy-4-methylcyclohexa-3,5-diene-1-carboxylate + NAD+ <=> 4-Methylcatechol + CO2 + NADH + H+ (R05292, EC 1.3.1.67). Catalysed by dihydroxycyclohexadiene carboxylate dehydrogenase: LMS44_22930.
(5) New starting compound: o-Toluate => 1,2-Dihydroxy-6-methylcyclohexa-3,5-dienecarboxylate. o-Toluate + Oxygen + NADH + H+ <=> 1,2-Dihydroxy-6-methylcyclohexa-3,5-dienecarboxylate + NAD+ (R05428, EC 1.14.12.-). Catalysed by benzoate/toluate 1,2-dioxygenase subunit alpha: LMS44_22945; benzoate/toluate 1,2-dioxygenase subunit beta: benB; benzoate/toluate 1,2-dioxygenase reductase component: LMS44_22935.
(6) 1,2-Dihydroxy-6-methylcyclohexa-3,5-dienecarboxylate => 2,3-Dihydroxytoluene. 1,2-Dihydroxy-6-methylcyclohexa-3,5-dienecarboxylate + NAD+ <=> 2,3-Dihydroxytoluene + NADH + CO2 + H+ (R05314, EC 1.3.1.68). Catalysed by dihydroxycyclohexadiene carboxylate dehydrogenase: LMS44_22930.
(7) New starting compound: m-Methylbenzoate => 1,6-Dihydroxy-5-methylcyclohexa-2,4-dienecarboxylate. m-Methylbenzoate + NADH + Oxygen + H+ <=> 1,6-Dihydroxy-5-methylcyclohexa-2,4-dienecarboxylate + NAD+ (R05665, EC 1.14.12.-). Catalysed by benzoate/toluate 1,2-dioxygenase subunit alpha: LMS44_22945; benzoate/toluate 1,2-dioxygenase subunit beta: benB; benzoate/toluate 1,2-dioxygenase reductase component: LMS44_22935.
(8) 1,6-Dihydroxy-5-methylcyclohexa-2,4-dienecarboxylate => 2,3-Dihydroxytoluene. 1,6-Dihydroxy-5-methylcyclohexa-2,4-dienecarboxylate + NAD+ <=> 2,3-Dihydroxytoluene + CO2 + NADH + H+ (R05309, EC 1.3.1.-). Catalysed by dihydroxycyclohexadiene carboxylate dehydrogenase: LMS44_22930.

## Catechol ortho-cleavage, catechol => 3-oxoadipate (module M00568, complete in this genome)
(1) Catechol => cis,cis-Muconate. Catechol + Oxygen <=> cis,cis-Muconate (R00817, EC 1.13.11.1). Catalysed by catechol 1,2-dioxygenase: catA (LMS44_22880), catA (LMS44_22950).
(2) cis,cis-Muconate <=> (S)-5-Oxo-2,5-dihydrofuran-2-acetate (R06989, EC 5.5.1.1). Catalysed by muconate cycloisomerase: LMS44_22960.
(3) (S)-5-Oxo-2,5-dihydrofuran-2-acetate <=> 2-Oxo-2,3-dihydrofuran-5-acetate (R06990, EC 5.3.3.4). Catalysed by muconolactone D-isomerase: catC (LMS44_22955).
(4) 2-Oxo-2,3-dihydrofuran-5-acetate => 3-Oxoadipate. 2-Oxo-2,3-dihydrofuran-5-acetate + H2O <=> 3-Oxoadipate (R02991, EC 3.1.1.24). Catalysed by 3-oxoadipate enol-lactonase / 4-carboxymuconolactone decarboxylase: LMS44_23295.

## Xylene degradation, xylene => methylbenzoate (module M00537, partly present)
(1) p-Xylene => 4-Methylbenzyl alcohol. Reaction R05288. No gene is listed for this step.
(2) 4-Methylbenzyl alcohol => p-Tolualdehyde. 4-Methylbenzyl alcohol + NAD+ <=> p-Tolualdehyde + NADH + H+ (R05282, EC 1.1.1.90). Catalysed by aryl-alcohol dehydrogenase: LMS44_10480.
(3) p-Tolualdehyde => Toluate. p-Tolualdehyde + NADP+ + H2O <=> Toluate + NADPH + H+ (R05289, EC 1.2.1.28). Catalysed by benzaldehyde dehydrogenase (NAD): LMS44_22885.
(4) New starting compound: o-Xylene => 2-Methylbenzyl alcohol. Reaction R05442. No gene is listed for this step.
(5) 2-Methylbenzyl alcohol => 2-Methylbenzaldehyde. 2-Methylbenzyl alcohol + NAD+ <=> 2-Methylbenzaldehyde + NADH + H+ (R05348, EC 1.1.1.90). Catalysed by aryl-alcohol dehydrogenase: LMS44_10480.
(6) 2-Methylbenzaldehyde => o-Toluate. 2-Methylbenzaldehyde + NADP+ + H2O <=> o-Toluate + NADPH + H+ (R05663, EC 1.2.1.28). Catalysed by benzaldehyde dehydrogenase (NAD): LMS44_22885.
(7) New starting compound: m-Xylene => 3-Methylbenzyl alcohol. Reaction R05443. No gene is listed for this step.
(8) 3-Methylbenzyl alcohol => 3-Methylbenzaldehyde. 3-Methylbenzyl alcohol + NAD+ <=> 3-Methylbenzaldehyde + NADH + H+ (R05347, EC 1.1.1.90). Catalysed by aryl-alcohol dehydrogenase: LMS44_10480.
(9) 3-Methylbenzaldehyde => m-Methylbenzoate. 3-Methylbenzaldehyde + NADP+ + H2O <=> m-Methylbenzoate + NADPH + H+ (R05664, EC 1.2.1.28). Catalysed by benzaldehyde dehydrogenase (NAD): LMS44_22885.

## Toluene degradation, toluene => benzoate (module M00538, partly present)
(1) Toluene => Benzyl alcohol. Reaction R02550. No gene is listed for this step.
(2) Benzyl alcohol => Benzaldehyde. Benzyl alcohol + NAD+ <=> Benzaldehyde + NADH + H+ (R01763, EC 1.1.1.90). Catalysed by aryl-alcohol dehydrogenase: LMS44_10480.
(3) Benzaldehyde => Benzoate. Benzaldehyde + NAD+ + H2O <=> Benzoate + NADH + H+ (R01419, EC 1.2.1.28). Catalysed by benzaldehyde dehydrogenase (NAD): LMS44_22885.

## Further reactions
- 2-Hydroxymuconate <=> gamma-Oxalocrotonate (R03966, EC 5.3.2.6). Catalysed by 4-oxalocrotonate tautomerase: LMS44_05635, LMS44_23045.
- 2-Hydroxy-5-methyl-cis,cis-muconate <=> 2-Oxo-5-methyl-cis-muconate (R05389, EC 5.3.2.6). Catalysed by 4-oxalocrotonate tautomerase: LMS44_05635, LMS44_23045.
- trans-3-Hydroxycinnamate => trans-2,3-Dihydroxycinnamate. trans-3-Hydroxycinnamate + Oxygen + NADH + H+ <=> trans-2,3-Dihydroxycinnamate + H2O + NAD+ (R06787, EC 1.14.13.127). Catalysed by 3-(3-hydroxy-phenyl)propionate hydroxylase: LMS44_21245.
- 4-Methylcatechol => 3-Methyl-cis,cis-hexadienedioate. 4-Methylcatechol + Oxygen <=> 3-Methyl-cis,cis-hexadienedioate (R05299, EC 1.13.11.1). Catalysed by catechol 1,2-dioxygenase: catA.
- 3-Methyl-cis,cis-hexadienedioate <=> 3-Methylmuconolactone (R09229, EC 5.5.1.1). Catalysed by muconate cycloisomerase: LMS44_22960.
- Toluate => cis-1,2-Dihydroxy-4-methylcyclohexa-3,5-diene-1-carboxylate. Toluate + Oxygen + NADPH + H+ <=> cis-1,2-Dihydroxy-4-methylcyclohexa-3,5-diene-1-carboxylate + NADP+ (R05291, EC 1.14.12.-). Catalysed by benzoate/toluate 1,2-dioxygenase subunit alpha: LMS44_22945; benzoate/toluate 1,2-dioxygenase subunit beta: benB; benzoate/toluate 1,2-dioxygenase reductase component: LMS44_22935.
- cis-1,2-Dihydroxy-4-methylcyclohexa-3,5-diene-1-carboxylate => 4-Methylcatechol. cis-1,2-Dihydroxy-4-methylcyclohexa-3,5-diene-1-carboxylate + NADP+ <=> 4-Methylcatechol + CO2 + NADPH + H+ (R05293, EC 1.3.1.67). Catalysed by dihydroxycyclohexadiene carboxylate dehydrogenase: LMS44_22930.
- 3,4-Dihydroxybenzoate => 3-Carboxy-cis,cis-muconate. 3,4-Dihydroxybenzoate + Oxygen <=> 3-Carboxy-cis,cis-muconate (R01631, EC 1.13.11.3). Catalysed by protocatechuate 3,4-dioxygenase, alpha subunit: pcaG (LMS44_23285); protocatechuate 3,4-dioxygenase, beta subunit: pcaH (LMS44_23290).
- 3-Carboxy-cis,cis-muconate => 2-Carboxy-2,5-dihydro-5-oxofuran-2-acetate. 2-Carboxy-2,5-dihydro-5-oxofuran-2-acetate <=> 3-Carboxy-cis,cis-muconate (R03307, EC 5.5.1.2). Catalysed by 3-carboxy-cis,cis-muconate cycloisomerase: LMS44_23315.
- 2-Carboxy-2,5-dihydro-5-oxofuran-2-acetate => 2-Oxo-2,3-dihydrofuran-5-acetate. 2-Carboxy-2,5-dihydro-5-oxofuran-2-acetate <=> 2-Oxo-2,3-dihydrofuran-5-acetate + CO2 (R03470, EC 4.1.1.44). Catalysed by 4-carboxymuconolactone decarboxylase: LMS44_03705; 3-oxoadipate enol-lactonase / 4-carboxymuconolactone decarboxylase: LMS44_23295.
- 4-Hydroxybenzoate => 3,4-Dihydroxybenzoate. 4-Hydroxybenzoate + Oxygen + NADPH + H+ <=> 3,4-Dihydroxybenzoate + NADP+ + H2O (R01298, EC 1.14.13.2). Catalysed by p-hydroxybenzoate 3-monooxygenase: pobA (LMS44_23140).
- Benzoate => (1R,6S)-1,6-Dihydroxycyclohexa-2,4-diene-1-carboxylate. Benzoate + NADPH + H+ + Oxygen <=> (1R,6S)-1,6-Dihydroxycyclohexa-2,4-diene-1-carboxylate + NADP+ (R05622, EC 1.14.12.10). Catalysed by benzoate/toluate 1,2-dioxygenase subunit alpha: LMS44_22945; benzoate/toluate 1,2-dioxygenase subunit beta: benB; benzoate/toluate 1,2-dioxygenase reductase component: LMS44_22935.
- 3-Hydroxybenzaldehyde => 3-Hydroxybenzoate. 3-Hydroxybenzaldehyde + NAD+ + H2O <=> 3-Hydroxybenzoate + NADH + H+ (R07667, EC 1.2.1.28). Catalysed by benzaldehyde dehydrogenase (NAD): LMS44_22885.
- Salicylate => Catechol. Salicylate + Oxygen + NADH + H+ <=> Catechol + CO2 + NAD+ + H2O (R00818, EC 1.14.13.1). Catalysed by salicylate hydroxylase: salA (LMS44_22970).
- Phenol => 4-Hydroxybenzoate. 4-Hydroxybenzoate <=> Phenol + CO2 (R01238, EC 4.1.1.61). Catalysed by flavin prenyltransferase: LMS44_13020.
- epsilon-Caprolactone => 6-Hydroxyhexanoic acid. epsilon-Caprolactone + H2O <=> 6-Hydroxyhexanoic acid (R03751, EC 3.1.1.17). Catalysed by gluconolactonase: LMS44_15155, LMS44_21360, LMS44_21655.
- 1-Hydroxy-2-naphthoate => Naphthalene-1,2-diol. 1-Hydroxy-2-naphthoate + NADH + H+ + Oxygen <=> Naphthalene-1,2-diol + CO2 + NAD+ + H2O (R05632, EC 1.14.13.1). Catalysed by salicylate hydroxylase: salA.
- 3-(3-Hydroxyphenyl)propanoic acid => 3-(2,3-Dihydroxyphenyl)propanoate. 3-(3-Hydroxyphenyl)propanoic acid + Oxygen + NADH + H+ <=> 3-(2,3-Dihydroxyphenyl)propanoate + H2O + NAD+ (R06786, EC 1.14.13.127). Catalysed by 3-(3-hydroxy-phenyl)propionate hydroxylase: LMS44_21245.
- 3-Methylsalicylate => 2,3-Dihydroxytoluene. 3-Methylsalicylate + Oxygen + NADH + H+ <=> 2,3-Dihydroxytoluene + NAD+ + CO2 + H2O (R06915, EC 1.14.13.1). Catalysed by salicylate hydroxylase: salA.
- 1-Hydroxymethylnaphthalene => 1-Naphthaldehyde. 1-Hydroxymethylnaphthalene + NAD+ <=> 1-Naphthaldehyde + NADH + H+ (R06917, EC 1.1.1.1). Catalysed by S-(hydroxymethyl)glutathione dehydrogenase / alcohol dehydrogenase: LMS44_16615; alcohol dehydrogenase, propanol-preferring: adhP (LMS44_17120), LMS44_23615.
- (2-Naphthyl)methanol => 2-Naphthaldehyde. (2-Naphthyl)methanol + NAD+ <=> 2-Naphthaldehyde + NADH + H+ (R06927, EC 1.1.1.1). Catalysed by S-(hydroxymethyl)glutathione dehydrogenase / alcohol dehydrogenase: LMS44_16615; alcohol dehydrogenase, propanol-preferring: adhP, LMS44_23615.
- 2-Fluorobenzoate => 6-Fluorocyclohexadiene-cis,cis-1,2-diol-1-carboxylate. 2-Fluorobenzoate + NADH + H+ + Oxygen <=> 6-Fluorocyclohexadiene-cis,cis-1,2-diol-1-carboxylate + NAD+ (R08101, EC 1.14.12.10). Catalysed by benzoate/toluate 1,2-dioxygenase subunit alpha: LMS44_22945; benzoate/toluate 1,2-dioxygenase subunit beta: benB; benzoate/toluate 1,2-dioxygenase reductase component: LMS44_22935.
- 3-Fluorobenzoate => 5-Fluorocyclohexadiene-cis,cis-1,2-diol-1-carboxylate. 3-Fluorobenzoate + NADH + H+ + Oxygen <=> 5-Fluorocyclohexadiene-cis,cis-1,2-diol-1-carboxylate + NAD+ (R08109, EC 1.14.12.10). Catalysed by benzoate/toluate 1,2-dioxygenase subunit alpha: LMS44_22945; benzoate/toluate 1,2-dioxygenase subunit beta: benB; benzoate/toluate 1,2-dioxygenase reductase component: LMS44_22935.
- 5-Fluorocyclohexadiene-cis,cis-1,2-diol-1-carboxylate => 4-Fluorocatechol. 5-Fluorocyclohexadiene-cis,cis-1,2-diol-1-carboxylate + NAD+ <=> 4-Fluorocatechol + NADH + CO2 + H+ (R08112, EC 1.3.1.25). Catalysed by dihydroxycyclohexadiene carboxylate dehydrogenase: LMS44_22930.
- 4-Fluorobenzoate => 4-Fluorocyclohexadiene-cis,cis-1,2-diol-1-carboxylate. 4-Fluorobenzoate + NADH + H+ + Oxygen <=> 4-Fluorocyclohexadiene-cis,cis-1,2-diol-1-carboxylate + NAD+ (R08110, EC 1.14.12.10). Catalysed by benzoate/toluate 1,2-dioxygenase subunit alpha: LMS44_22945; benzoate/toluate 1,2-dioxygenase subunit beta: benB; benzoate/toluate 1,2-dioxygenase reductase component: LMS44_22935.
- 4-Fluorocyclohexadiene-cis,cis-1,2-diol-1-carboxylate => 4-Fluorocatechol. 4-Fluorocyclohexadiene-cis,cis-1,2-diol-1-carboxylate + NAD+ <=> 4-Fluorocatechol + NADH + CO2 + H+ (R08113, EC 1.3.1.25). Catalysed by dihydroxycyclohexadiene carboxylate dehydrogenase: LMS44_22930.

## Modules complete in this genome
- Benzoate degradation, benzoate => catechol / methylbenzoate => methylcatechol (M00551)
- Catechol ortho-cleavage, catechol => 3-oxoadipate (M00568)
